L-ornithine biosynthesis I in an organism or community that the file does not name
Subsystem of UTI89 (AuReMe/MeneVal), a genome-scale metabolic model of an organism or community that the file does not name. It holds 5 reactions and 6 genes.

- N-acetyl-L-ornithine + H2O => L-ornithine + acetate in the cytosol. acetylornithine deacetylase, encoded by UTI89_C4548.
- 2-oxoglutarate + N-acetyl-L-ornithine <=> N-acetyl-L-glutamate 5-semialdehyde + L-glutamate in the cytosol. acetylornithine aminotransferase, encoded by (UTI89_C1943) or (UTI89_C3862).
- N-acetyl-L-glutamate 5-semialdehyde + NADP+ + phosphate <=> H+ + N-acetylglutamyl-phosphate + NADPH in the cytosol. N-acetyl-gamma-glutamyl-phosphate reductase, encoded by UTI89_C4549.
- N-acetyl-L-glutamate + ATP <=> N-acetylglutamyl-phosphate + ADP in the cytosol. acetylglutamate kinase, encoded by UTI89_C4550.
- L-glutamate + acetyl-CoA <=> H+ + N-acetyl-L-glutamate + CoA in the cytosol. amino-acid acetyltransferase, encoded by UTI89_C3219.